Pyruvate metabolism in Lactiplantibacillus plantarum
Subsystem of Lactobacillus plantarum strain C410L1 (Tjmoutinho/Lactobacillus), a genome-scale metabolic model of Lactiplantibacillus plantarum. It holds 9 reactions and 25 genes.
The model file names no subsystems; reactions are grouped by the subsystem or pathway that their identifiers have in BiGG, VMH, KEGG or MetaCyc, so a group may be only a fragment of its pathway.

1. (R)-Lactate:ferricytochrome-c 2-oxidoreductase (rxn00146_c), EC 1.1.2.4
   2 Cytochrome c3+ + D-Lactate <=> Pyruvate + 2 H+ + 2 Cytochrome c2+  (cytosol)
   Genes: 1590_._310_._peg_._1800 or 1590_._310_._peg_._742

2. Pyruvate:oxygen 2-oxidoreductase (phosphorylating) (rxn00152_c), EC 1.2.3.3
   O2 + Phosphate + Pyruvate + H+ => CO2 + H2O2 + Acetylphosphate  (cytosol)
   Genes: 1590_._310_._peg_._1820 or 1590_._310_._peg_._1822 or 1590_._310_._peg_._2514 or 1590_._310_._peg_._2516 or 1590_._310_._peg_._257

3. ATP:pyruvate,water phosphotransferase (rxn00147_c), EC 2.7.9.2
   H2O + ATP + Pyruvate => Phosphate + AMP + Phosphoenolpyruvate + 3 H+  (cytosol)
   Genes: 1590_._310_._peg_._871

4. (R)-Lactate:NAD+ oxidoreductase (rxn00500_c), EC 1.1.1.28
   NAD + D-Lactate <=> NADH + Pyruvate + H+  (cytosol)
   Genes: (1590_._310_._peg_._1800 or 1590_._310_._peg_._742) or (1590_._310_._peg_._1800 or 1590_._310_._peg_._742)

5. (S)-Lactate:ferricytochrome-c 2-oxidoreductase (rxn00145_c), EC 1.1.2.3
   2 Cytochrome c3+ + L-Lactate <=> Pyruvate + 2 H+ + 2 Cytochrome c2+  (cytosol)
   Genes: 1590_._310_._peg_._1469 or 1590_._310_._peg_._1563 or 1590_._310_._peg_._1595 or 1590_._310_._peg_._2042 or 1590_._310_._peg_._2166 or 1590_._310_._peg_._3206 or 1590_._310_._peg_._485

6. Acetyl-CoA:formate C-acetyltransferase (rxn00157_c), EC 2.3.1.54
   Acetyl-CoA + Formate <=> CoA + Pyruvate  (cytosol)
   Genes: 1590_._310_._peg_._2724 or 1590_._310_._peg_._2723

7. oxaloacetate carboxy-lyase (pyruvate-forming) (rxn00162_c), EC 1.1.1.38, 1.1.1.40, 4.1.1.112
   Oxaloacetate + H+ => CO2 + Pyruvate  (cytosol)
   Genes: 1590_._310_._peg_._1022

8. (S)-malate:NAD+ oxidoreductase (decarboxylating) (rxn00159_c), EC 1.1.1.38, 1.1.1.39
   NAD + L-Malate => NADH + CO2 + Pyruvate  (cytosol)
   Genes: 1590_._310_._peg_._1539 or 1590_._310_._peg_._1540 or 1590_._310_._peg_._1541 or 1590_._310_._peg_._1542 or 1590_._310_._peg_._1581

9. (S)-Malate:NADP+ oxidoreductase(oxaloacetate-decarboxylating) (rxn00161_c), EC 1.1.1.40
   NADP + L-Malate => NADPH + CO2 + Pyruvate  (cytosol)
   Genes: 1590_._310_._peg_._1560 or 1590_._310_._peg_._1592

Genes: 1590_._310_._peg_._1820, 1590_._310_._peg_._1822, 1590_._310_._peg_._2514, 1590_._310_._peg_._2516, 1590_._310_._peg_._257, 1590_._310_._peg_._1800, 1590_._310_._peg_._742, 1590_._310_._peg_._871, 1590_._310_._peg_._1022, 1590_._310_._peg_._1469, 1590_._310_._peg_._1563, 1590_._310_._peg_._1595, 1590_._310_._peg_._2042, 1590_._310_._peg_._2166, 1590_._310_._peg_._3206, 1590_._310_._peg_._485, 1590_._310_._peg_._1539, 1590_._310_._peg_._1540, 1590_._310_._peg_._1541, 1590_._310_._peg_._1542, 1590_._310_._peg_._1581, 1590_._310_._peg_._1560, 1590_._310_._peg_._1592, 1590_._310_._peg_._2724, 1590_._310_._peg_._2723